Path2Models BMID000000140745: Porphyrin and chlorophyll metabolism
Organism: Vibrio cholerae serotype O1 (strain MJ-1236)
30 reactions and 25 genes.
The model assigns no subsystems; reactions are grouped by the KEGG pathway of their KEGG reaction, so a group may be only a fragment of its pathway. Arrows are two-way because the pipeline did not curate directions.

1. protoheme ferro-lyase (protoporphyrin-forming), EC 4.99.1.1
   2 H(+) + heme b <-> Fe(2+) + Protoporphyrin  (intracellular)
   Genes: VCD_003351
   KEGG R00310

2. Fe(II):oxygen oxidoreductase, EC 1.16.3.1
   4 H(+) + 4 Fe(2+) + dioxygen <-> 4 Fe(3+) + 2 H2O  (intracellular)
   Genes: VCD_001545
   KEGG R00078

3. S-Adenosyl-L-methionine:uroporphyrin-III C-methyltransferase, EC 4.99.1.4
   H(+) + 2 H(+) + siroheme <-> Fe(2+) + sirohydrochlorin  (intracellular)
   Genes: VCD_002978
   KEGG R02864

4. S-Adenosyl-L-methionine:uroporphyrin-III C-methyltransferase, EC 1.3.1.76, 2.1.1.107
   H(+) + NADH(2-) + sirohydrochlorin <-> NAD(+) + dihydrosirohydrochlorin  (intracellular)
   Genes: VCD_002978
   KEGG R03947

5. S-adenosyl-L-methionine:uroporphyrin-III C-methyltransferase, EC 2.1.1.107
   H(+) + 2 S-adenosyl-L-homocysteine + dihydrosirohydrochlorin <-> 2 S-adenosyl-L-methionine + uroporphyrinogen III(8-)  (intracellular)
   Genes: VCD_001578 or VCD_001802
   KEGG R03194

6. coproporphyrinogen-III:S-adenosyl-L-methionine oxidoreductase(decarboxylating), EC 1.3.99.22
   2 CO(2) + 2 5'-deoxyadenosine + protoporphyrinogen(2-) + 2 L-methionine zwitterion <-> 2 S-adenosyl-L-methionine + coproporphyrinogen III(4-)  (intracellular)
   Genes: VCD_000422 or VCD_001152 or VCD_001576 or VCD_001523
   KEGG R06895

7. Coproporphyrinogen:oxygen oxidoreductase(decarboxylating), EC 1.3.3.3
   2 H(+) + dioxygen + coproporphyrinogen III(4-) <-> 2 CO(2) + 2 H2O + protoporphyrinogen(2-)  (intracellular)
   Genes: VCD_001523 or VCD_000422 or VCD_001152 or VCD_001576
   KEGG R03220

8. Uroporphyrinogen-III carboxy-lyase, EC 4.1.1.37
   4 H(+) + uroporphyrinogen III(8-) <-> 4 CO(2) + coproporphyrinogen III(4-)  (intracellular)
   Genes: VCD_001292
   KEGG R03197

9. Uroporphyrinogen I carboxy-lyase, EC 4.1.1.37
   4 H(+) + uroporphyrinogen I <-> 4 CO(2) + coproporphyrinogen I  (intracellular)
   Genes: VCD_001292
   KEGG R04972

10. protoporphyrinogen IX:menaquinone oxidoreductase, EC 1.3.5.3
   Protoporphyrin + 3 Menaquinol <-> protoporphyrinogen(2-) + 3 Menaquinone  (intracellular)
   Genes: VCD_001451
   KEGG R09489

11. protoporphyrinogen-IX:oxygen oxidoreductase, EC 1.3.3.4
   3 hydrogen peroxide + Protoporphyrin <-> protoporphyrinogen(2-) + 3 dioxygen  (intracellular)
   Genes: VCD_001451
   KEGG R03222

12. Hydroxymethylbilane hydro-lyase(cyclizing), EC 4.2.1.75
   H2O + uroporphyrinogen III(8-) <-> preuroporphyrinogen(8-)  (intracellular)
   Genes: VCD_001579
   KEGG R03165

13. porphobilinogen:(4-[2-carboxyethyl]-3-[carboxymethyl]pyrrol-2-yl)methyltransferase (hydrolysing), EC 2.5.1.61, 4.2.1.24, 4.3.1.8
   H2O + 4 porphobilinogen(1-) <-> 4 NH4(+) + preuroporphyrinogen(8-)  (intracellular)
   Genes: VCD_001580
   KEGG R00084

14. NADH:cob(III)alamine oxidoreductase, EC 1.16.1.3
   H(+) + 2 H2O + NAD(+) + 2 cob(II)alamin <-> 2 H(+) + NADH(2-) + 2 hydroxocobalamin  (intracellular)
   Genes: VCD_001310
   KEGG R00097

15. 5-aminolevulinate hydro-lyase (adding 5-aminolevulinate and cyclizing; porphobilinogen-forming), EC 4.2.1.24
   H(+) + 2 H2O + porphobilinogen(1-) <-> 2 5-aminolevulinate  (intracellular)
   Genes: VCD_001568
   KEGG R00036

16. (S)-4-Amino-5-oxopentanoate 4,5-aminomutase, EC 5.4.3.8
   5-aminolevulinate <-> (S)-4-amino-5-oxopentanoic acid zwitterion  (intracellular)
   Genes: VCD_003785
   KEGG R02272

17. L-glutamate-semialdehyde: NADP+ oxidoreductase(L-glutamyl-tRNA(Glu)-forming), EC 1.2.1.70
   H(+) + NADPH + L-glutamyl-tRNA(Glu) <-> (S)-4-amino-5-oxopentanoic acid zwitterion + NADP(+) + tRNA(Glu)  (intracellular)
   Genes: VCD_002198
   KEGG R04109

18. L-glutamate:tRNA(Glu) ligase (AMP-forming), EC 6.1.1.17, 6.1.1.24
   ATP + L-glutamate + tRNA(Glu) <-> diphosphate(3-) + AMP + L-glutamyl-tRNA(Glu)  (intracellular)
   Genes: VCD_002124
   KEGG R05578

19. R05222, EC 2.7.7.62
   H(+) + GTP + adenosylcobinamide phosphate(1-) <-> diphosphate(3-) + adenosylcobinamide-GDP  (intracellular)
   Genes: VCD_003109
   KEGG R05222

20. R05223, EC 2.7.8.26
   H(+) + GMP(3-) + adenosylcobalamin <-> adenosylcobinamide-GDP + alpha-ribazole  (intracellular)
   Genes: VCD_003110
   KEGG R05223

21. hydrogenobyrinic-acid-a,c-diamide:cobalt cobalt-ligase (ADP-forming), EC 6.6.1.2
   H2O + ATP + Co(2+) + hydrogenobyrinate a,c-diamide <-> 3 H(+) + ADP + phosphate + cob(II)yrinic acid a,c diamide(4-)  (intracellular)
   Genes: VCD_003682
   KEGG R05227

22. ATP:cob(I)yrinic acid-a,c-diamide Cobeta-adenosyltransferase, EC 2.5.1.17
   H(+) + ATP + Cob(I)yrinate a,c diamide <-> adenosylcob(III)yrinate a,c-diamide + triphosphate(4-)  (intracellular)
   Genes: VCD_003302
   KEGG R05220

23. R05225, EC 6.3.5.10
   4 H(+) + 4 ADP + adenosylcobyrate + 4 L-glutamate + 4 phosphate <-> adenosylcob(III)yrinate a,c-diamide + 4 H2O + 4 ATP + 4 L-glutamine zwitterion  (intracellular)
   Genes: VCD_000592
   KEGG R05225

24. ATP:cobinamide Cobeta-adenosyltransferase, EC 2.5.1.17
   H(+) + cob(I)inamide + ATP <-> triphosphate(4-) + adenosylcobinamide  (intracellular)
   Genes: VCD_003302
   KEGG R07268

25. R05221, EC 2.7.1.156
   H(+) + ADP + adenosylcobinamide phosphate(1-) <-> ATP + adenosylcobinamide  (intracellular)
   Genes: VCD_003109
   KEGG R05221

26. R06558, EC 2.7.1.156
   H(+) + GTP + adenosylcobinamide <-> H(+) + GDP(2-) + adenosylcobinamide phosphate(1-)  (intracellular)
   Genes: VCD_003109
   KEGG R06558

27. adenosylcobyric acid:(R)-1-aminopropan-2-yl phosphate ligase, EC 6.3.1.10
   H(+) + ADP + adenosylcobinamide phosphate(1-) + phosphate <-> (R)-1-ammoniopropan-2-yl phosphate(1-) + ATP + adenosylcobyrate  (intracellular)
   Genes: VCD_001971
   KEGG R06529

28. adenosylcobyric acid:(R)-1-aminopropan-2-ol ligase (ADP-forming), EC 6.3.1.10
   H(+) + adenosylcobinamide + ADP + phosphate <-> (2R)-2-hydroxypropylammonium + ATP + adenosylcobyrate  (intracellular)
   Genes: VCD_001971
   KEGG R07302

29. adenosylcobinamide amidohydrolase, EC 3.5.1.90
   H2O + adenosylcobinamide <-> (2R)-2-hydroxypropylammonium + adenosylcobyrate  (intracellular)
   Genes: VCD_001971
   KEGG R05226

30. Nicotinate-nucleotide:dimethylbenzimidazole phospho-D-ribosyltransferase, EC 2.4.2.21
   H(+) + alpha-ribazole 5'-phosphate(2-) + nicotinate <-> 5,6-dimethylbenzimidazole + nicotinate beta-D-ribonucleotide  (intracellular)
   Genes: VCD_003111
   KEGG R04148